Nucleotide metabolism - Romboutsia hominis
KEGG pathway rhom01232
Organism: Romboutsia hominis (Prokaryotes > Bacteria > Clostridia > Romboutsia)
The steps and any description are KEGG's general ones. This genome's genes are matched to them by orthology.
Only part of this genome's gene assignments is listed here.
Class: Pathway map

[Guanine ribonucleotide biosynthesis, IMP => GDP,GTP (module M00050, partly present)]
1. IMP => Xanthosine 5'-phosphate. IMP + NAD+ + H2O <=> Xanthosine 5'-phosphate + NADH + H+ (R01130, EC 1.1.1.205). Catalysed by IMP dehydrogenase: FRIFI_2636.
2. Xanthosine 5'-phosphate => GMP. ATP + Xanthosine 5'-phosphate + Ammonia <=> AMP + Diphosphate + GMP (R01230, EC 6.3.5.2). Catalysed by GMP synthase (glutamine-hydrolysing): FRIFI_2635. Alternatively: ATP + Xanthosine 5'-phosphate + L-Glutamine + H2O <=> AMP + Diphosphate + GMP + L-Glutamate (R01231, EC 6.3.5.2). Catalysed by GMP synthase (glutamine-hydrolysing): FRIFI_2635.
3. GMP <=> GDP. ATP + GMP <=> ADP + GDP (R00332, EC 2.7.4.8). Catalysed by guanylate kinase: FRIFI_2222.
4. GDP <=> GTP. Reaction R00330.

[Pyrimidine deoxyribonucleotide biosynthesis, UDP => dTTP (module M00938, partly present)]
1. UDP <=> dUDP. dUDP + Thioredoxin disulfide + H2O <=> Thioredoxin + UDP (R02018, EC 1.17.4.1). Catalysed by ribonucleoside-diphosphate reductase beta chain: FRIFI_1754.
2. dUDP <=> dUTP. Reaction R02331.
3. dUTP => dUMP. dUTP + H2O <=> dUMP + Diphosphate (R02100, EC 3.6.1.23). Catalysed by dUTP diphosphatase: FRIFI_0645.
4. dUMP => dTMP. 5,10-Methylenetetrahydrofolate + dUMP + NADPH + H+ <=> Tetrahydrofolate + dTMP + NADP+ (R06613, EC 2.1.1.148). Catalysed by thymidylate synthase (FAD): FRIFI_2833.
5. dTMP => dTDP. ATP + dTMP <=> ADP + dTDP (R02094, EC 2.7.4.9). Catalysed by dTMP kinase: FRIFI_0002.
6. dTDP <=> dTTP. Reaction R02093.

[Adenine ribonucleotide degradation, AMP => Urate (module M00958, partly present)]
1. AMP => IMP. Reaction R00181.
2. IMP => Inosine. IMP + H2O <=> Inosine + Orthophosphate (R01126, EC 3.1.3.5). Catalysed by 5'-nucleotidase / UDP-sugar diphosphatase: FRIFI_1463.
3. From the substrate of step 1: AMP => Adenosine. AMP + H2O <=> Adenosine + Orthophosphate (R00183, EC 3.1.3.5). Catalysed by 5'-nucleotidase / UDP-sugar diphosphatase: FRIFI_1463.
4. Adenosine => Inosine. Adenosine + H2O <=> Inosine + Ammonia (R01560, EC 3.5.4.4). Catalysed by adenosine deaminase: FRIFI_1297; purine-nucleoside/S-methyl-5'-thioadenosine phosphorylase / adenosine deaminase: FRIFI_2261.
5. Inosine <=> Hypoxanthine. Inosine + Orthophosphate <=> Hypoxanthine + alpha-D-Ribose 1-phosphate (R01863, EC 2.4.2.1). Catalysed by purine-nucleoside phosphorylase: FRIFI_2148; purine-nucleoside/S-methyl-5'-thioadenosine phosphorylase / adenosine deaminase: FRIFI_2261.
6. Hypoxanthine => Xanthine. Reaction R01768 or R01769.
7. Xanthine => Urate. Reaction R02103 or R02107.

[Adenine ribonucleotide biosynthesis, IMP => ADP,ATP (module M00049, partly present)]
1. IMP => N6-(1,2-Dicarboxyethyl)-AMP. GTP + IMP + L-Aspartate <=> GDP + Orthophosphate + N6-(1,2-Dicarboxyethyl)-AMP (R01135, EC 6.3.4.4). Catalysed by adenylosuccinate synthase: FRIFI_2779.
2. N6-(1,2-Dicarboxyethyl)-AMP => AMP. N6-(1,2-Dicarboxyethyl)-AMP <=> Fumarate + AMP (R01083, EC 4.3.2.2). Catalysed by adenylosuccinate lyase: FRIFI_1993.
3. AMP <=> ADP. ATP + AMP <=> 2 ADP (R00127, EC 2.7.4.3). Catalysed by adenylate kinase: FRIFI_2874.
4. ADP <=> ATP. Reaction R00331.

[Guanine ribonucleotide degradation, GMP => Urate (module M00959, partly present)]
1. GMP => Guanosine. GMP + H2O <=> Guanosine + Orthophosphate (R01227, EC 3.1.3.5). Catalysed by 5'-nucleotidase / UDP-sugar diphosphatase: FRIFI_1463.
2. Guanosine <=> Guanine. Guanosine + Orthophosphate <=> Guanine + alpha-D-Ribose 1-phosphate (R02147, EC 2.4.2.1). Catalysed by purine-nucleoside phosphorylase: FRIFI_2148; purine-nucleoside/S-methyl-5'-thioadenosine phosphorylase / adenosine deaminase: FRIFI_2261.
3. Guanine => Xanthine. Reaction R01676.
4. Xanthine => Urate. Reaction R02103 or R02107.

[Further reactions]
* ADP => dADP. dADP + Thioredoxin disulfide + H2O <=> Thioredoxin + ADP (R02017, EC 1.17.4.1). Catalysed by ribonucleoside-diphosphate reductase beta chain: FRIFI_1754.
* GDP => dGDP. dGDP + Thioredoxin disulfide + H2O <=> GDP + Thioredoxin (R02019, EC 1.17.4.1). Catalysed by ribonucleoside-diphosphate reductase beta chain: FRIFI_1754.
* CDP => dCDP. dCDP + Thioredoxin disulfide + H2O <=> Thioredoxin + CDP (R02024, EC 1.17.4.1). Catalysed by ribonucleoside-diphosphate reductase beta chain: FRIFI_1754.
* UMP <=> UDP. ATP + UMP <=> ADP + UDP (R00158, EC 2.7.4.22). Catalysed by uridylate kinase: FRIFI_1849.
* Adenine <=> AMP. AMP + Diphosphate <=> Adenine + 5-Phospho-alpha-D-ribose 1-diphosphate (R00190, EC 2.4.2.7). Catalysed by adenine phosphoribosyltransferase: FRIFI_2406.
* Deoxyguanosine => dGMP. ATP + Deoxyguanosine <=> ADP + dGMP (R01967, EC 2.7.1.113). Catalysed by deoxyguanosine kinase: FRIFI_2644.
* dGMP => Deoxyguanosine. dGMP + H2O <=> Deoxyguanosine + Orthophosphate (R01968, EC 3.1.3.5). Catalysed by 5'-nucleotidase / UDP-sugar diphosphatase: FRIFI_1463.
* Deoxyguanosine <=> Guanine. Deoxyguanosine + Orthophosphate <=> Guanine + 2-Deoxy-D-ribose 1-phosphate (R01969, EC 2.4.2.1). Catalysed by purine-nucleoside phosphorylase: FRIFI_2148.
* Guanine => GMP. GMP + Diphosphate <=> Guanine + 5-Phospho-alpha-D-ribose 1-diphosphate (R01229, EC 2.4.2.22). Catalysed by xanthine phosphoribosyltransferase: FRIFI_0684.
* dGMP <=> dGDP. ATP + dGMP <=> ADP + dGDP (R02090, EC 2.7.4.8). Catalysed by guanylate kinase: FRIFI_2222.
* Uracil => UMP. UMP + Diphosphate <=> Uracil + 5-Phospho-alpha-D-ribose 1-diphosphate (R00966, EC 2.4.2.9). Catalysed by uracil phosphoribosyltransferase: FRIFI_0054; pyrimidine operon attenuation protein / uracil phosphoribosyltransferase: FRIFI_2228.
* UMP => Uridine. UMP + H2O <=> Uridine + Orthophosphate (R00963, EC 3.1.3.5). Catalysed by 5'-nucleotidase / UDP-sugar diphosphatase: FRIFI_1463.
* Uridine => UMP. ATP + Uridine <=> ADP + UMP (R00964, EC 2.7.1.48). Catalysed by uridine kinase: FRIFI_2143, FRIFI_2528.
* Uridine => UMP. GTP + Uridine <=> GDP + UMP (R00968, EC 2.7.1.48). Catalysed by uridine kinase: FRIFI_2143, FRIFI_2528.
* Uridine <=> Uracil. Uridine + Orthophosphate <=> Uracil + alpha-D-Ribose 1-phosphate (R01876, EC 2.4.2.2). Catalysed by pyrimidine-nucleoside phosphorylase: FRIFI_2147.
* CMP => Cytidine. CMP + H2O <=> Cytidine + Orthophosphate (R00511, EC 3.1.3.5). Catalysed by 5'-nucleotidase / UDP-sugar diphosphatase: FRIFI_1463.
* Cytidine => CMP. ATP + Cytidine <=> ADP + CMP (R00513, EC 2.7.1.48). Catalysed by uridine kinase: FRIFI_2143, FRIFI_2528.
* CMP <=> CDP. ATP + CMP <=> ADP + CDP (R00512, EC 2.7.4.25). Catalysed by CMP/dCMP kinase: FRIFI_1351.
* Cytidine => CMP. GTP + Cytidine <=> GDP + CMP (R00517, EC 2.7.1.48). Catalysed by uridine kinase: FRIFI_2143, FRIFI_2528.
* Cytidine => Uridine. Cytidine + H2O <=> Uridine + Ammonia (R01878, EC 3.5.4.5). Catalysed by cytidine deaminase: FRIFI_0631.
* Cytidine <=> Cytosine. Cytidine + Orthophosphate <=> Cytosine + alpha-D-Ribose 1-phosphate (R02296, EC 2.4.2.2). Catalysed by pyrimidine-nucleoside phosphorylase: FRIFI_2147.
* dCMP => dUMP. dCMP + H2O <=> dUMP + Ammonia (R01663, EC 3.5.4.12). Catalysed by dCMP deaminase: FRIFI_1751.
* dUMP => dUDP. ATP + dUMP <=> ADP + dUDP (R02098, EC 2.7.4.9). Catalysed by dTMP kinase: FRIFI_0002.
* dUMP => Deoxyuridine. dUMP + H2O <=> Deoxyuridine + Orthophosphate (R02102, EC 3.1.3.5). Catalysed by 5'-nucleotidase / UDP-sugar diphosphatase: FRIFI_1463.
* Deoxyuridine => dUMP. ATP + Deoxyuridine <=> ADP + dUMP (R02099, EC 2.7.1.21). Catalysed by thymidine kinase: FRIFI_0047.
* dCMP => Deoxycytidine. dCMP + H2O <=> Deoxycytidine + Orthophosphate (R01664, EC 3.1.3.5). Catalysed by 5'-nucleotidase / UDP-sugar diphosphatase: FRIFI_1463.
* Deoxycytidine => dCMP. ATP + Deoxycytidine <=> ADP + dCMP (R01666, EC 2.7.1.74). Catalysed by deoxyadenosine/deoxycytidine kinase: FRIFI_2645.
* dCMP <=> dCDP. ATP + dCMP <=> ADP + dCDP (R01665, EC 2.7.4.25). Catalysed by CMP/dCMP kinase: FRIFI_1351.
* Deoxycytidine => Deoxyuridine. Deoxycytidine + H2O <=> Deoxyuridine + Ammonia (R02485, EC 3.5.4.5). Catalysed by cytidine deaminase: FRIFI_0631.
* dTMP => Thymidine. dTMP + H2O <=> Thymidine + Orthophosphate (R01569, EC 3.1.3.5). Catalysed by 5'-nucleotidase / UDP-sugar diphosphatase: FRIFI_1463.
* Thymidine => dTMP. ATP + Thymidine <=> ADP + dTMP (R01567, EC 2.7.1.21). Catalysed by thymidine kinase: FRIFI_0047.
* Thymidine <=> Thymine. Thymidine + Orthophosphate <=> Thymine + 2-Deoxy-D-ribose 1-phosphate (R01570, EC 2.4.2.2). Catalysed by pyrimidine-nucleoside phosphorylase: FRIFI_2147.
* dTTP => dTMP. dTTP + H2O <=> dTMP + Diphosphate (R11323, EC 3.6.1.-). Catalysed by nucleoside triphosphate pyrophosphatase: FRIFI_0489.
* Adenosine <=> Adenine. Adenosine + Orthophosphate <=> Adenine + alpha-D-Ribose 1-phosphate (R01561, EC 2.4.2.1). Catalysed by purine-nucleoside phosphorylase: FRIFI_2148; purine-nucleoside/S-methyl-5'-thioadenosine phosphorylase / adenosine deaminase: FRIFI_2261.
* Xanthine => Xanthosine 5'-phosphate. Xanthosine 5'-phosphate + Diphosphate <=> Xanthine + 5-Phospho-alpha-D-ribose 1-diphosphate (R02142, EC 2.4.2.22). Catalysed by xanthine phosphoribosyltransferase: FRIFI_0684.
* Xanthosine 5'-phosphate => Xanthosine. Xanthosine 5'-phosphate + H2O <=> Xanthosine + Orthophosphate (R02719, EC 3.1.3.5). Catalysed by 5'-nucleotidase / UDP-sugar diphosphatase: FRIFI_1463.
* Xanthosine <=> Xanthine. Xanthosine + Orthophosphate <=> Xanthine + alpha-D-Ribose 1-phosphate (R02297, EC 2.4.2.1). Catalysed by purine-nucleoside phosphorylase: FRIFI_2148.
* UTP => UMP. UTP + H2O <=> UMP + Diphosphate (R00662, EC 3.6.1.-). Catalysed by nucleoside triphosphate pyrophosphatase: FRIFI_0489.
* CTP => CMP. CTP + H2O <=> CMP + Diphosphate (R00515, EC 3.6.1.-). Catalysed by nucleoside triphosphate pyrophosphatase: FRIFI_0489.
* 2'-Deoxyinosine 5'-phosphate => Deoxyinosine. 2'-Deoxyinosine 5'-phosphate + H2O <=> Deoxyinosine + Orthophosphate (R12958, EC 3.1.3.5). Catalysed by 5'-nucleotidase / UDP-sugar diphosphatase: FRIFI_1463.
* Deoxyinosine <=> Hypoxanthine. Deoxyinosine + Orthophosphate <=> Hypoxanthine + 2-Deoxy-D-ribose 1-phosphate (R02748, EC 2.4.2.1). Catalysed by purine-nucleoside phosphorylase: FRIFI_2148.
* dAMP <=> dADP. ATP + dAMP <=> ADP + dADP (R01547, EC 2.7.4.3). Catalysed by adenylate kinase: FRIFI_2874.
* dAMP => Deoxyadenosine. dAMP + H2O <=> Deoxyadenosine + Orthophosphate (R02088, EC 3.1.3.5). Catalysed by 5'-nucleotidase / UDP-sugar diphosphatase: FRIFI_1463.
* Deoxyadenosine => dAMP. ATP + Deoxyadenosine <=> ADP + dAMP (R02089, EC 2.7.1.76). Catalysed by deoxyadenosine/deoxycytidine kinase: FRIFI_2645.
* Deoxyadenosine => Deoxyinosine. Deoxyadenosine + H2O <=> Deoxyinosine + Ammonia (R02556, EC 3.5.4.4). Catalysed by adenosine deaminase: FRIFI_1297.
* Deoxyadenosine <=> Adenine. Deoxyadenosine + Orthophosphate <=> Adenine + 2-Deoxy-D-ribose 1-phosphate (R02557, EC 2.4.2.1). Catalysed by purine-nucleoside phosphorylase: FRIFI_2148.
